Glycine and Serine Metabolism in Sphingomonas phyllosphaerae 5 2
Subsystem of EMBL GEMs Sphingomonas phyllosphaerae 5 2, a genome-scale metabolic model of Sphingomonas phyllosphaerae 5 2. It holds 9 reactions and 8 genes.
The model file names no subsystems; reactions are grouped by the subsystem or pathway that their identifiers have in BiGG, VMH, KEGG or MetaCyc, so a group may be only a fragment of its pathway.

- NADP+ + D-Serine ⇌ 2-Aminomalonate semialdehyde + H+ + NADPH in the cytosol. D-serine dehydrogenase, encoded by WP_022686047.1.
- NADP+ + L-Serine ⇌ 2-Aminomalonate semialdehyde + H+ + NADPH in the cytosol. L-serine dehydrogenase (EC 1.1.1.276), encoded by WP_022685489.1 or WP_022686047.1.
- 3-Phospho-D-glycerate + NAD+ → 3-Phosphohydroxypyruvate + H+ + NADH in the cytosol. Phosphoglycerate dehydrogenase (EC 1.1.1.95), encoded by WP_028057080.1.
- 3-Phosphohydroxypyruvate + L-Glutamate → 2-Oxoglutarate + O-Phospho-L-serine in the cytosol. Phosphoserine transaminase (EC 2.6.1.52), encoded by WP_022687977.1.
- H2O + O-Phospho-L-serine → Phosphate + L-Serine in the cytosol. Phosphoserine phosphatase (L-serine) (EC 3.1.3.3), encoded by WP_022687250.1.
- L-Serine + 5,6,7,8-Tetrahydrofolate ⇌ Glycine + H2O + 5,10-Methylenetetrahydrofolate in the cytosol. Glycine hydroxymethyltransferase, reversible (EC 2.1.2.1), encoded by WP_022684887.1.
- Acetyl-CoA + Glycine ⇌ L-2-Amino-3-oxobutanoate + CoA in the cytosol. Glycine C-acetyltransferase (EC 2.3.1.37), no gene assigned.
- L-Serine → Ammonium + Pyruvate in the cytosol. L-serine deaminase (EC 4.3.1.19), encoded by WP_022685202.1 or WP_022687015.1.
- D-Serine → Ammonium + Pyruvate in the cytosol. D-serine deaminase (EC 4.3.1.18), encoded by WP_022687015.1.

Genes: WP_022686047.1, WP_022684887.1, WP_022685489.1, WP_028057080.1, WP_022687977.1, WP_022687250.1, WP_022687015.1, WP_022685202.1